Purine synthesis in Escherichia coli 99 0678
Subsystem of AGORA2 Escherichia coli 99 0678, a genome-scale metabolic model of Escherichia coli 99 0678, version 2.01. It holds 13 reactions and 13 genes.

- N6-(1,2-Dicarboxyethyl)-AMP ⇌ AMP + Fumarate in the cytosol. adenylsuccinate lyase (EC 4.3.2.2), encoded by (BD10_RS15750 or WP_000423729.1) or (WP_000423729.1 or BD10_RS15750). Rhea 16856; KEGG R01083; MetaNetX MNXR95493.
- (S)-2-[5-Amino-1-(5-phospho-D-ribosyl)imidazole-4-carboxamido]succinate ⇌ 5-Amino-1-(5-Phospho-D-ribosyl)imidazole-4-carboxamide + Fumarate in the cytosol. adenylosuccinate lyase (EC 4.3.2.2), encoded by (BD10_RS15750 or WP_000423729.1) or (BD10_RS15750 or WP_000423729.1). MetaNetX MNXR95494.
- 10-Formyltetrahydrofolate + 5-Amino-1-(5-Phospho-D-ribosyl)imidazole-4-carboxamide ⇌ 5-Formamido-1-(5-phospho-D-ribosyl)imidazole-4-carboxamide + 5,6,7,8-Tetrahydrofolate in the cytosol. Phosphoribosylaminoimidazolecarboxamide Formyltransferase (EC 2.1.2.3), encoded by 1005422.3.4941_12.peg. Rhea 22195; KEGG R04560; MetaNetX MNXR95639.
- H2O + IMP ⇌ 5-Formamido-1-(5-phospho-D-ribosyl)imidazole-4-carboxamide in the cytosol. IMP Cyclohydrolase (EC 2.1.2.3, 3.5.4.10), encoded by 1005422.3.4941_12.peg. Rhea 18448; KEGG R01127; MetaNetX MNXR100783.
- L-glutamine + H2O + 5-Phospho-alpha-D-ribose 1-diphosphate → L-glutamate + Diphosphate + 5-Phospho-beta-D-ribosylamine in the cytosol. Glutamine Phosphoribosyldiphosphate Amidotransferase (EC 2.4.2.14), encoded by 1005422.3.3207.peg. Rhea 14908; KEGG R01072; MetaNetX MNXR100287.
- ATP + Glycine + 5-Phospho-beta-D-ribosylamine → ADP + N1-(5-Phospho-D-ribosyl)glycinamide + H+ + phosphate in the cytosol. phosphoribosylglycinamide synthetase (EC 6.3.4.13), encoded by 1005422.3.4940.peg. MetaNetX MNXR69784.
- 10-Formyltetrahydrofolate + N1-(5-Phospho-D-ribosyl)glycinamide → N2-Formyl-N1-(5-phospho-D-ribosyl)glycinamide + H+ + 5,6,7,8-Tetrahydrofolate in the cytosol. phosphoribosylglycinamide formyltransferase, irreversible (EC 2.1.2.2), encoded by 1005422.3.3432_3.peg. MetaNetX MNXR2551.
- ATP + N2-Formyl-N1-(5-phospho-D-ribosyl)glycinamide + L-glutamine + H2O → ADP + 2-(Formamido)-N1-(5-phospho-D-ribosyl)acetamidine + L-glutamate + H+ + phosphate in the cytosol. Phosphoribosylformylglycinamidine Synthase (EC 6.3.5.3), encoded by 1005422.3.3499_5_6.peg or 1005422.3.3499_5_6.peg. MetaNetX MNXR103165.
- ATP + 2-(Formamido)-N1-(5-phospho-D-ribosyl)acetamidine → ADP + 5-amino-1-(5-phospho-D-ribosyl)imidazole + 2 H+ + phosphate in the cytosol. phosphoribosylaminoimidazole synthase (EC 6.3.3.1), encoded by 1005422.3.3431_8.peg. MetaNetX MNXR103157.
- 5-amino-1-(5-phospho-D-ribosyl)imidazole + ATP + Bicarbonate → 5-amino-1-(5-phospho-D-ribosyl)imidazole-4-carboxylate + ADP + H+ + phosphate in the cytosol. Phosphoribosylaminoimidazole carboxylase (EC 4.1.1.21), encoded by 1005422.3.930_15.peg. MetaNetX MNXR79878.
- 5-amino-1-(5-phospho-D-ribosyl)imidazole-4-carboxylate + L-aspartate + ATP → (S)-2-[5-Amino-1-(5-phospho-D-ribosyl)imidazole-4-carboxamido]succinate + ADP + H+ + phosphate in the cytosol. phosphoribosylaminoimidazolesuccinocarboxamide synthase (EC 6.3.2.6), encoded by 1005422.3.3407_10.peg. MetaNetX MNXR103158.
- ATP + Formate + N1-(5-Phospho-D-ribosyl)glycinamide → ADP + N2-Formyl-N1-(5-phospho-D-ribosyl)glycinamide + H+ + phosphate in the cytosol. GAR transformylase-T (EC 2.1.2.-), encoded by WP_000173471.1 or BD10_RS12220. MetaNetX MNXR2552.
- ATP + Inosine → ADP + H+ + IMP in the cytosol. Insosine Kinase (EC 2.7.1.73), encoded by BD10_RS19810. Rhea 21143; KEGG R01131; MetaNetX MNXR100845.

Genes: BD10_RS15750, WP_000423729.1, 1005422.3.4941_12.peg, 1005422.3.930_15.peg, 1005422.3.3432_3.peg, WP_000173471.1, BD10_RS12220, 1005422.3.3207.peg, BD10_RS19810, 1005422.3.4940.peg, 1005422.3.3431_8.peg, 1005422.3.3407_10.peg, 1005422.3.3499_5_6.peg